# Metabolic pathways - Raphanus sativus (radish) (part 5 of 14)
KEGG pathway rsz01100
Organism: Raphanus sativus (radish) (Eukaryotes > Plants > Eudicots > Mustard family)
Derived from the reference map by orthology, which does not show that the pathway is active here.

Abscisic acid biosynthesis, plants, 9'-cis-neoxanthin/9-cis-violaxanthin => abscisic acid (module M00372, complete in this genome)
4. Abscisic aldehyde <=> Abscisate. Abscisic aldehyde + H2O + Oxygen <=> Abscisate + Hydrogen peroxide (R06957, EC 1.2.3.14). Catalysed by abscisic-aldehyde oxidase: 108854429.

C4-dicarboxylic acid cycle, NADP - malic enzyme type (module M00172, complete in this genome)
1. Phosphoenolpyruvate <=> Oxaloacetate. Reaction R00345 (108808926, 108816352, 108822275, 108831926, 108832273, 108854419, 108861345, 130495043, 130505820), as in step 1 of module M00171.
2. Oxaloacetate <=> (S)-Malate. (S)-Malate + NADP+ <=> Oxaloacetate + NADPH + H+ (R00343, EC 1.1.1.82). Catalysed by malate dehydrogenase (NADP+): 108828026, 108842484, 108847633.
3. (S)-Malate <=> Pyruvate + CO2. (S)-Malate + NADP+ <=> Pyruvate + CO2 + NADPH + H+ (R00216, EC 1.1.1.40). Catalysed by malate dehydrogenase (oxaloacetate-decarboxylating)(NADP+): 108816562, 108818079, 108822778, 108836651, 108847713, 108858490, 130497758.
4. Pyruvate <=> Phosphoenolpyruvate. Reaction R00206 (108842733, 108848596), as in step 8 of module M00171.

Glycine cleavage system (module M00621, complete in this genome)
1. Glycine + Lipoylprotein <=> [Protein]-S8-aminomethyldihydrolipoyllysine + CO2 (R03425, EC 1.4.4.2). Catalysed by glycine cleavage system P protein (glycine dehydrogenase): 108842181.
2. [Protein]-S8-aminomethyldihydrolipoyllysine + Tetrahydrofolate <=> Dihydrolipoylprotein + 5,10-Methylenetetrahydrofolate + Ammonia (R04125, EC 2.1.2.10). Catalysed by glycine cleavage system T protein (aminomethyltransferase): 108820625, 108829191, 130504090.
3. Dihydrolipoylprotein <=> Lipoylprotein. Dihydrolipoylprotein + NAD+ <=> Lipoylprotein + NADH + H+ (R03815, EC 1.8.1.4). Catalysed by dihydrolipoyl dehydrogenase: 108805246, 108816294, 108835178, 108863067, 130502647.
4. From the substrate of step 2: Glycine + Tetrahydrofolate <=> Ammonia + 5,10-Methylenetetrahydrofolate. Reaction R01221 (108842181, 108805246, 108816294, 108835178, 108863067, 130502647, 108820625, 108829191, 130504090, 108813441, 108813838, 108823102, 108850937, 108854548, 108856728), as in step 10 of module M00532.

Leucine biosynthesis, 2-oxoisovalerate => 2-oxoisocaproate (module M00432, complete in this genome)
1. 3-Methyl-2-oxobutanoic acid + Acetyl-CoA <=> alpha-Isopropylmalate. alpha-Isopropylmalate + CoA <=> Acetyl-CoA + 3-Methyl-2-oxobutanoic acid + H2O (R01213, EC 2.3.3.13). Catalysed by 2-isopropylmalate synthase: 108812982, 108813435.
2. alpha-Isopropylmalate => (2R,3S)-3-Isopropylmalate. alpha-Isopropylmalate <=> 2-Isopropylmaleate + H2O (R03968, EC 4.2.1.33). Catalysed by 3-isopropylmalate/(R)-2-methylmalate dehydratase large subunit: 108822883; 3-isopropylmalate/(R)-2-methylmalate dehydratase small subunit: 108806226, 108843968; 3-isopropylmalate/methylthioalkylmalate dehydratase small subunit: 108806403. Then: (2R,3S)-3-Isopropylmalate <=> 2-Isopropylmaleate + H2O (R04001, EC 4.2.1.33). Catalysed by 3-isopropylmalate/(R)-2-methylmalate dehydratase large subunit: 108822883; 3-isopropylmalate/(R)-2-methylmalate dehydratase small subunit: 108806226, 108843968; 3-isopropylmalate/methylthioalkylmalate dehydratase small subunit: 108806403.
3. (2R,3S)-3-Isopropylmalate <=> 4-Methyl-2-oxopentanoate. (2R,3S)-3-Isopropylmalate + NAD+ <=> (2S)-2-Isopropyl-3-oxosuccinate + NADH + H+ (R04426, EC 1.1.1.85). Catalysed by 3-isopropylmalate dehydrogenase: 108827809, 108839831, 108841948, 108842260. Then: 4-Methyl-2-oxopentanoate + CO2 <=> (2S)-2-Isopropyl-3-oxosuccinate (R01652). Non-enzymatic.

Fatty acid biosynthesis, initiation (module M00082, complete in this genome)
1. Acetyl-CoA <=> Malonyl-CoA. ATP + Acetyl-CoA + HCO3- <=> ADP + Orthophosphate + Malonyl-CoA (R00742, EC 6.4.1.2). Catalysed by acetyl-CoA carboxylase, biotin carboxylase subunit: 108806227, 108861981; acetyl-CoA carboxylase carboxyl transferase subunit alpha: 108812433, 108847834; acetyl-CoA carboxylase carboxyl transferase subunit beta: accD (19816360); acetyl-CoA carboxylase biotin carboxyl carrier protein: 108817427, 108818946, 108847112, 108848091; acetyl-CoA carboxylase / biotin carboxylase 1: 108821865, 108840425, 130506473.
2. Malonyl-CoA <=> Malonyl-[acyl-carrier protein]. Malonyl-CoA + Acyl-carrier protein <=> CoA + Malonyl-[acyl-carrier protein] (R01626, EC 2.3.1.39). Catalysed by [acyl-carrier-protein] S-malonyltransferase: 108806801, 108844778, 108851564.
3. From the substrate of step 1: Acetyl-CoA <=> Acetyl-[acyl-carrier protein]. Reaction R01624. No gene is listed for this step.
4. Acetyl-[acyl-carrier protein] + Malonyl-[acyl-carrier protein] <=> Acetoacetyl-[acp]. Reaction R04355 (108812487, 108814756, 108817052, 108827842, 108840725, 108840748, 108855705, 108856532), as in step 1 of module M00083.
- Alternative to steps 3-4: Acetyl-CoA + Malonyl-[acyl-carrier protein] <=> Acetoacetyl-[acp]. Acetyl-CoA + Malonyl-[acyl-carrier protein] <=> Acetoacetyl-[acp] + CoA + CO2 (R10707, EC 2.3.1.180). Catalysed by 3-oxoacyl-[acyl-carrier-protein] synthase III: 108825624.

Triacylglycerol biosynthesis (module M00089, complete in this genome)
1. sn-Glycerol 3-phosphate <=> 1-Acyl-sn-glycerol 3-phosphate. sn-Glycerol 3-phosphate + Acyl-CoA <=> 1-Acyl-sn-glycerol 3-phosphate + CoA (R00851, EC 2.3.1.15). Catalysed by glycerol-3-phosphate O-acyltransferase: 108819061, 108830192, 108839737; glycerol-3-phosphate O-acyltransferase 3/4: 108814993, 108842765; glycerol-3-phosphate acyltransferase: 108808920, 108816069, 108825996, 108827928, 108833189, 108834683, 108843905, 108844483, 108845934, 108848819, 108858004, 108859236, 108862663, 130496643, 130509480, 130509639.
2. 1-Acyl-sn-glycerol 3-phosphate <=> Phosphatidate. Phosphatidate + CoA <=> 1-Acyl-sn-glycerol 3-phosphate + Acyl-CoA (R02241, EC 2.3.1.51). Catalysed by 1-acyl-sn-glycerol-3-phosphate acyltransferase: 108832893, 108851548; lysocardiolipin and lysophospholipid acyltransferase: 108814798, 108818006, 108833169, 108861697; lysophospholipid acyltransferase: 108823434, 108851726, 130510572; lysophosphatidic acid acyltransferase / lysophosphatidylinositol acyltransferase: 108805428, 108818201, 108820383, 108822287, 108830877, 108833211, 108856286; TAG lipase / steryl ester hydrolase / phospholipase A2 / LPA acyltransferase: 108817315, 108817991, 108818875, 108847525, 130506892.
3. Phosphatidate <=> 1,2-Diacyl-sn-glycerol. Phosphatidate + H2O <=> 1,2-Diacyl-sn-glycerol + Orthophosphate (R02239, EC 3.1.3.4). Catalysed by phosphatidate phosphatase LPIN: 108813819, 108825362, 108855576, 108861783, 130497027.
4. 1,2-Diacyl-sn-glycerol <=> Triacylglycerol. Triacylglycerol + CoA <=> 1,2-Diacyl-sn-glycerol + Acyl-CoA (R02251, EC 2.3.1.20). Catalysed by diacylglycerol O-acyltransferase 1: 108806506, 108823781; diacylglycerol O-acyltransferase 2, plant: 108842305, 108849868; diacylglycerol O-acyltransferase 3, plant: 108822758; diacylglycerol/phytol O-acyltransferase: 108806642, 108807226, 108807399, 108811344, 108820232, 108823331, 108852096, 108855499.

Lipoic acid biosynthesis, plants and bacteria, octanoyl-ACP => dihydrolipoyl-E2/H (module M00881, complete in this genome)
1. Octanoyl-[acp] <=> [Lipoyl-carrier protein E2]-N6-octanoyl-L-lysine. Octanoyl-[acp] + Lipoyl-carrier protein E2 <=> [Lipoyl-carrier protein E2]-N6-octanoyl-L-lysine + Acyl-carrier protein (R12427, EC 2.3.1.181). Catalysed by lipoyl(octanoyl) transferase: 108820989, 108840193.
2. [Lipoyl-carrier protein E2]-N6-octanoyl-L-lysine <=> Enzyme N6-(dihydrolipoyl)lysine. [Lipoyl-carrier protein E2]-N6-octanoyl-L-lysine + [Fe-S] cluster scaffold protein carrying a [4Fe-4S]2+ cluster + 2 S-Adenosyl-L-methionine + 2 Reduced [2Fe-2S] ferredoxin + 8 H+ <=> Enzyme N6-(dihydrolipoyl)lysine + [Fe-S] cluster scaffold protein + 2 Hydrogen sulfide + 4 Fe2+ + 2 L-Methionine + 2 5'-Deoxyadenosine + 2 Oxidized [2Fe-2S] ferredoxin (R12423, EC 2.8.1.8). Catalysed by lipoyl synthase: 108813189, 108821906.
3. From the substrate of step 1: Octanoyl-[acp] <=> [Glycine cleavage system H]-N6-octanoyl-L-lysine. Octanoyl-[acp] + Glycine cleavage system H <=> [Glycine cleavage system H]-N6-octanoyl-L-lysine + Acyl-carrier protein (R12428, EC 2.3.1.181). Catalysed by lipoyl(octanoyl) transferase: 108820989, 108840193; lipoyl(octanoyl) transferase 2: 108807778.
4. [Glycine cleavage system H]-N6-octanoyl-L-lysine <=> Dihydrolipoylprotein. [Glycine cleavage system H]-N6-octanoyl-L-lysine + [Fe-S] cluster scaffold protein carrying a [4Fe-4S]2+ cluster + 2 S-Adenosyl-L-methionine + 2 Reduced [2Fe-2S] ferredoxin + 8 H+ <=> Dihydrolipoylprotein + [Fe-S] cluster scaffold protein + 2 Hydrogen sulfide + 4 Fe2+ + 2 L-Methionine + 2 5'-Deoxyadenosine + 2 Oxidized [2Fe-2S] ferredoxin (R12424, EC 2.8.1.8). Catalysed by lipoyl synthase: 108813189, 108821906.

UDP-GlcNAc biosynthesis, eukaryotes, Fru-6P => UDP-GlcNAc (module M00892, complete in this genome)
1. D-Fructose 6-phosphate <=> D-Glucosamine 6-phosphate. L-Glutamine + D-Fructose 6-phosphate <=> L-Glutamate + D-Glucosamine 6-phosphate (R00768, EC 2.6.1.16). Catalysed by glutamine---fructose-6-phosphate transaminase (isomerizing): 108856294, 108856384.
2. D-Glucosamine 6-phosphate <=> N-Acetyl-D-glucosamine 6-phosphate. Acetyl-CoA + D-Glucosamine 6-phosphate <=> CoA + N-Acetyl-D-glucosamine 6-phosphate (R02058, EC 2.3.1.4). Catalysed by glucosamine-phosphate N-acetyltransferase: 108814555, 108817921, 108821416.
3. N-Acetyl-D-glucosamine 6-phosphate <=> N-Acetyl-alpha-D-glucosamine 1-phosphate (R08193, EC 5.4.2.3). Catalysed by phosphoacetylglucosamine mutase: 108814236, 108844015, 130509362, 130509367.
4. N-Acetyl-alpha-D-glucosamine 1-phosphate <=> UDP-N-acetyl-alpha-D-glucosamine. UTP + N-Acetyl-alpha-D-glucosamine 1-phosphate <=> Diphosphate + UDP-N-acetyl-alpha-D-glucosamine (R00416, EC 2.7.7.23). Catalysed by UDP-N-acetylglucosamine/UDP-N-acetylgalactosamine diphosphorylase: 108812910, 108820838, 108829879.

Phenylalanine biosynthesis, chorismate => arogenate => phenylalanine (module M00910, complete in this genome)
1. Chorismate <=> Prephenate (R01715, EC 5.4.99.5). Catalysed by chorismate mutase: 108811545, 108816447, 108823896, 108828546, 108829292, 108833441, 108843149, 130503136.
2. Prephenate <=> L-Arogenate. Oxaloacetate + L-Arogenate <=> L-Aspartate + Prephenate (R01731, EC 2.6.1.78). Catalysed by bifunctional aspartate aminotransferase and glutamate/aspartate-prephenate aminotransferase: 108811314, 108848628. Alternatively: L-Arogenate + 2-Oxoglutarate <=> Prephenate + L-Glutamate (R07276, EC 2.6.1.79). Catalysed by bifunctional aspartate aminotransferase and glutamate/aspartate-prephenate aminotransferase: 108811314, 108848628.
3. L-Arogenate <=> L-Phenylalanine. L-Arogenate <=> L-Phenylalanine + H2O + CO2 (R00691, EC 4.2.1.51, 4.2.1.91). Catalysed by arogenate/prephenate dehydratase: 108820626, 108833130, 108843520, 108855202, 108856376, 108856936, 108857314, 108860851, 108863458, 130509985.

Proline metabolism (module M00972, complete in this genome)
1. L-Ornithine <=> L-Glutamate 5-semialdehyde. L-Ornithine + 2-Oxoglutarate <=> L-Glutamate 5-semialdehyde + L-Glutamate (R00667, EC 2.6.1.13). Catalysed by ornithine--oxo-acid transaminase: 108853924.
2. L-Glutamate 5-semialdehyde <=> (S)-1-Pyrroline-5-carboxylate. L-Glutamate 5-semialdehyde <=> (S)-1-Pyrroline-5-carboxylate + H2O (R03314). Non-enzymatic.
3. (S)-1-Pyrroline-5-carboxylate <=> L-Proline. L-Proline + NAD+ <=> (S)-1-Pyrroline-5-carboxylate + NADH + H+ (R01248, EC 1.5.1.2). Catalysed by pyrroline-5-carboxylate reductase: 108818441, 108844247. Alternatively: L-Proline + NADP+ <=> (S)-1-Pyrroline-5-carboxylate + NADPH + H+ (R01251, EC 1.5.1.2). Catalysed by pyrroline-5-carboxylate reductase: 108818441, 108844247.
4. L-Proline <=> (S)-1-Pyrroline-5-carboxylate. L-Proline + Quinone <=> (S)-1-Pyrroline-5-carboxylate + Hydroquinone (R01253, EC 1.5.5.2). Catalysed by proline dehydrogenase: 108813821, 108827282, 108853778, 108855241.

Thiamine salvage pathway, HMP/HET => TMP (module M00899, complete in this genome)
1. 5-(2-Hydroxyethyl)-4-methylthiazole <=> 4-Methyl-5-(2-phosphooxyethyl)thiazole. ATP + 5-(2-Hydroxyethyl)-4-methylthiazole <=> ADP + 4-Methyl-5-(2-phosphooxyethyl)thiazole (R04448, EC 2.7.1.50). Catalysed by hydroxyethylthiazole kinase: 108857421.
2. New starting compound: 4-Amino-5-hydroxymethyl-2-methylpyrimidine <=> 4-Amino-2-methyl-5-(phosphooxymethyl)pyrimidine. ATP + 4-Amino-5-hydroxymethyl-2-methylpyrimidine <=> ADP + 4-Amino-2-methyl-5-(phosphooxymethyl)pyrimidine (R03471, EC 2.7.1.49). Catalysed by hydroxymethylpyrimidine kinase / phosphomethylpyrimidine kinase / thiamine-phosphate diphosphorylase: 108812102.
3. 4-Amino-2-methyl-5-(phosphooxymethyl)pyrimidine <=> 4-Amino-5-hydroxymethyl-2-methylpyrimidine diphosphate. Reaction R04509 (108812102), as in step 4 of module M00897.
4. 4-Amino-5-hydroxymethyl-2-methylpyrimidine diphosphate + 4-Methyl-5-(2-phosphooxyethyl)thiazole <=> Thiamin monophosphate. 4-Amino-5-hydroxymethyl-2-methylpyrimidine diphosphate + 4-Methyl-5-(2-phosphooxyethyl)thiazole <=> Diphosphate + Thiamin monophosphate (R03223, EC 2.5.1.3). Catalysed by hydroxymethylpyrimidine kinase / phosphomethylpyrimidine kinase / thiamine-phosphate diphosphorylase: 108812102.

Lutein biosynthesis, plants, lycopene => lutein (module M01040, complete in this genome)
1. Lycopene <=> delta-Carotene (R06963, EC 5.5.1.18). Catalysed by lycopene epsilon-cyclase: 108828178, 108844261, 130505650, 130509272.
2. delta-Carotene <=> alpha-Carotene (R06962, EC 5.5.1.19). Catalysed by lycopene beta-cyclase: 108862408.
3. alpha-Carotene <=> Zeinoxanthin. alpha-Carotene + 2 Reduced ferredoxin + H+ + Oxygen <=> Zeinoxanthin + 2 Oxidized ferredoxin + H2O (R07530, EC 1.14.15.24, 1.14.-.-). Catalysed by beta-carotene 3-hydroxylase: 108833660, 108849035, 108849036; beta-ring hydroxylase: 108822653, 130498924.
4. Zeinoxanthin <=> Lutein. Zeinoxanthin + [Reduced NADPH---hemoprotein reductase] + Oxygen <=> Lutein + [Oxidized NADPH---hemoprotein reductase] + H2O (R07531, EC 1.14.14.158). Catalysed by carotenoid epsilon hydroxylase: 108814454.

Xanthophyll cycle (module M01046, complete in this genome)
1. Violaxanthin <=> Antheraxanthin. Violaxanthin + Ascorbate <=> Antheraxanthin + Dehydroascorbate + H2O (R07178, EC 1.23.5.1). Catalysed by violaxanthin de-epoxidase: 108843141, 130509238.
2. Antheraxanthin <=> Zeaxanthin. Antheraxanthin + Ascorbate <=> Zeaxanthin + Dehydroascorbate + H2O (R07179, EC 1.23.5.1). Catalysed by violaxanthin de-epoxidase: 108843141, 130509238.
3. Zeaxanthin <=> Antheraxanthin. Zeaxanthin + 2 Reduced ferredoxin + 2 H+ + Oxygen <=> Antheraxanthin + 2 Oxidized ferredoxin + H2O (R06946, EC 1.14.15.21). Catalysed by zeaxanthin epoxidase: 108813450, 108828240.
4. Antheraxanthin <=> Violaxanthin. Antheraxanthin + 2 Reduced ferredoxin + 2 H+ + Oxygen <=> Violaxanthin + 2 Oxidized ferredoxin + H2O (R06947, EC 1.14.15.21). Catalysed by zeaxanthin epoxidase: 108813450, 108828240.

Zeaxanthin biosynthesis, lycopene => beta-carotene => zeaxanthin (module M01045, complete in this genome)
1. Lycopene <=> gamma-Carotene (R05341, EC 5.5.1.19). Catalysed by lycopene beta-cyclase: 108862408.
2. gamma-Carotene <=> beta-Carotene (R03824, EC 5.5.1.19). Catalysed by lycopene beta-cyclase: 108862408.
3. beta-Carotene => beta-Cryptoxanthin. beta-Carotene + 2 Reduced ferredoxin + H+ + Oxygen <=> beta-Cryptoxanthin + 2 Oxidized ferredoxin + H2O (R07558, EC 1.14.15.24, 1.14.-.-). Catalysed by beta-carotene 3-hydroxylase: 108833660, 108849035, 108849036; beta-ring hydroxylase: 108822653, 130498924.
4. beta-Cryptoxanthin => Zeaxanthin. beta-Cryptoxanthin + 2 Reduced ferredoxin + H+ + Oxygen <=> Zeaxanthin + 2 Oxidized ferredoxin + H2O (R07559, EC 1.14.15.24, 1.14.-.-). Catalysed by beta-carotene 3-hydroxylase: 108833660, 108849035, 108849036; beta-ring hydroxylase: 108822653, 130498924.

Serine biosynthesis, glycerate-3P => serine (module M00020, complete in this genome)
1. 3-Phospho-D-glycerate <=> 3-Phosphonooxypyruvate. 3-Phospho-D-glycerate + NAD+ <=> 3-Phosphonooxypyruvate + NADH + H+ (R01513, EC 1.1.1.95). Catalysed by D-3-phosphoglycerate dehydrogenase / 2-oxoglutarate reductase: 108822279, 108822631, 108842924, 108855168, 108857706, 108863595, 130499217, 130501395.
2. 3-Phosphonooxypyruvate <=> O-Phospho-L-serine. O-Phospho-L-serine + 2-Oxoglutarate <=> 3-Phosphonooxypyruvate + L-Glutamate (R04173, EC 2.6.1.52). Catalysed by phosphoserine aminotransferase: 108819320, 108821612, 108828739.
3. O-Phospho-L-serine <=> L-Serine. O-Phospho-L-serine + H2O <=> L-Serine + Orthophosphate (R00582, EC 3.1.3.3). Catalysed by phosphoserine phosphatase: 108812237, 108820667.

GABA (gamma-Aminobutyrate) shunt (module M00027, complete in this genome)
1. L-Glutamate <=> 4-Aminobutanoate. L-Glutamate <=> 4-Aminobutanoate + CO2 (R00261, EC 4.1.1.15). Catalysed by glutamate decarboxylase: 108809698, 108810713, 108814303, 108817761, 108827601, 108844708, 108846491, 108859795, 108862789, 130501324, 130501862, 130509391.
2. 4-Aminobutanoate <=> Succinate semialdehyde. 4-Aminobutanoate + Pyruvate <=> Succinate semialdehyde + L-Alanine (R10178, EC 2.6.1.96). Catalysed by 4-aminobutyrate---pyruvate transaminase: 108806639, 108833499, 108836244.
3. Succinate semialdehyde <=> Succinate. Succinate semialdehyde + NAD+ + H2O <=> Succinate + NADH + H+ (R00713, EC 1.2.1.24). Catalysed by succinate-semialdehyde dehydrogenase, mitochondrial: 108828106.

Ethylene biosynthesis, methionine => ethylene (module M00368, complete in this genome)
1. L-Methionine <=> S-Adenosyl-L-methionine. Reaction R00177 (108808970, 108811687, 108811774, 108827991, 108845760, 108847942, 108855363, 108862000, 130501059, 130502303, 130502460, 130506786, 130507325, 130507345), as in step 1 of module M00034.
2. S-Adenosyl-L-methionine <=> 1-Aminocyclopropane-1-carboxylate. S-Adenosyl-L-methionine <=> 1-Aminocyclopropane-1-carboxylate + 5'-Methylthioadenosine (R00179, EC 4.4.1.14). Catalysed by 1-aminocyclopropane-1-carboxylate synthase: 108810287, 108827978, 108834828, 108840732, 108841986, 108844731, 108852117, 108852226, 108852663, 108861750, 130498480, 130503545, 130506075, 130507193, 130507600; 1-aminocyclopropane-1-carboxylate synthase 1/2/6: 108828192, 108830480, 108861871, 108862661.
3. 1-Aminocyclopropane-1-carboxylate <=> Ethylene. 1-Aminocyclopropane-1-carboxylate + Ascorbate + Oxygen <=> Ethylene + Cyanide ion + Dehydroascorbate + CO2 + 2 H2O (R07214, EC 1.14.17.4). Catalysed by aminocyclopropanecarboxylate oxidase: 108809037, 108810298, 108820869, 108828443, 108829559, 108834808, 108836259, 108850553.

C10-C20 isoprenoid biosynthesis, bacteria (module M00364, complete in this genome)
1. Dimethylallyl diphosphate + Isopentenyl diphosphate <=> Geranyl diphosphate. Dimethylallyl diphosphate + Isopentenyl diphosphate <=> Diphosphate + Geranyl diphosphate (R01658, EC 2.5.1.1). Catalysed by farnesyl diphosphate synthase: 108806068, 108806780; geranylgeranyl diphosphate synthase, type II: 108805965, 108807438, 108807721, 108809967, 108820644, 108821399, 108826251, 108839144, 108842107, 108858872, 108858873, 108859850, 108862946, 130498492; geranyl diphosphate synthase: 108808745, 108834157, 108847605.
2. Geranyl diphosphate + Isopentenyl diphosphate <=> trans,trans-Farnesyl diphosphate. Geranyl diphosphate + Isopentenyl diphosphate <=> Diphosphate + trans,trans-Farnesyl diphosphate (R02003, EC 2.5.1.10). Catalysed by farnesyl diphosphate synthase: 108806068, 108806780; geranylgeranyl diphosphate synthase, type II: 108805965, 108807438, 108807721, 108809967, 108820644, 108821399, 108826251, 108839144, 108842107, 108858872, 108858873, 108859850, 108862946, 130498492.
3. trans,trans-Farnesyl diphosphate + Isopentenyl diphosphate <=> Geranylgeranyl diphosphate. trans,trans-Farnesyl diphosphate + Isopentenyl diphosphate <=> Diphosphate + Geranylgeranyl diphosphate (R02061, EC 2.5.1.29). Catalysed by geranylgeranyl diphosphate synthase, type II: 108805965, 108807438, 108807721, 108809967, 108820644, 108821399, 108826251, 108839144, 108842107, 108858872, 108858873, 108859850, 108862946, 130498492.

Glucosinolate biosynthesis, tryptophan => glucobrassicin (module M00370, complete in this genome)
1. L-Tryptophan <=> Indole-3-acetaldehyde oxime. L-Tryptophan + 2 [Reduced NADPH---hemoprotein reductase] + 2 Oxygen <=> Indole-3-acetaldehyde oxime + 2 [Oxidized NADPH---hemoprotein reductase] + CO2 + 3 H2O (R08160, EC 1.14.14.156). Catalysed by tryptophan N-monooxygenase: 108818790, 108819835, 108830725, 108855674, 130507033, 130507293, 130507697, 130511890; tryptophan N-monooxygenase: 108854183.
2. Indole-3-acetaldehyde oxime => S-[(E)-N-Hydroxy(indol-3-yl)acetimidoyl]-L-glutathione. Reaction R11734. No gene is listed for this step.
3. S-[(E)-N-Hydroxy(indol-3-yl)acetimidoyl]-L-glutathione => (E)-1-(L-Cysteinylglycine-S-yl)-N-hydroxy-2-(1H-indol-3-yl)ethane-1-imine. S-[(E)-N-Hydroxy(indol-3-yl)acetimidoyl]-L-glutathione + H2O <=> (E)-1-(L-Cysteinylglycine-S-yl)-N-hydroxy-2-(1H-indol-3-yl)ethane-1-imine + L-Glutamate (R11793, EC 3.4.19.16). Catalysed by glucosinolate gamma-glutamyl hydrolase: 108809618, 108813611, 108816757, 108831369, 108833915, 108833916, 108851551, 130501945, 130504970, 130505449, 130505658, 130508167.
4. (E)-1-(L-Cysteinylglycine-S-yl)-N-hydroxy-2-(1H-indol-3-yl)ethane-1-imine => Indolylmethylthiohydroximate. Reaction R13766. No gene is listed for this step.
5. Indolylmethylthiohydroximate <=> Indolylmethyl-desulfoglucosinolate. Indolylmethylthiohydroximate + UDP-glucose <=> Indolylmethyl-desulfoglucosinolate + UDP (R08164, EC 2.4.1.195). Catalysed by N-hydroxythioamide S-beta-glucosyltransferase: 108814109.
6. Indolylmethyl-desulfoglucosinolate <=> Glucobrassicin. Indolylmethyl-desulfoglucosinolate + 3'-Phosphoadenylyl sulfate <=> Glucobrassicin + Adenosine 3',5'-bisphosphate (R08167, EC 2.8.2.24). Catalysed by aromatic desulfoglucosinolate sulfotransferase: 108814527, 108820205.

Inositol phosphate metabolism, Ins(1,3,4)P3 => phytate (module M00132, complete in this genome)
1. 1D-myo-Inositol 1,3,4-trisphosphate <=> 1D-myo-Inositol 1,3,4,6-tetrakisphosphate. ATP + 1D-myo-Inositol 1,3,4-trisphosphate <=> ADP + 1D-myo-Inositol 1,3,4,6-tetrakisphosphate (R03429, EC 2.7.1.159). Catalysed by inositol-1,3,4-trisphosphate 5/6-kinase / inositol-tetrakisphosphate 1-kinase: 108814325, 108819938, 108830306, 108843921, 108848887, 108851395, 108857551, 130503074, 130508363; inositol-1,3,4-trisphosphate 5/6-kinase: 108812195.
2. 1D-myo-Inositol 1,3,4,6-tetrakisphosphate <=> 1D-myo-Inositol 1,3,4,5,6-pentakisphosphate. ATP + 1D-myo-Inositol 1,3,4,6-tetrakisphosphate <=> ADP + 1D-myo-Inositol 1,3,4,5,6-pentakisphosphate (R03478, EC 2.7.1.140). Catalysed by inositol-polyphosphate multikinase: 108818385, 108823938, 108829829, 108834296, 108849844.
3. 1D-myo-Inositol 1,3,4,5,6-pentakisphosphate <=> Phytic acid. Phytic acid + ADP <=> 1D-myo-Inositol 1,3,4,5,6-pentakisphosphate + ATP (R05202, EC 2.7.1.158). Catalysed by inositol-pentakisphosphate 2-kinase: 108818639, 108823470, 130498333.

Flavonoid biosynthesis, naringenin => pelargonidin (module M00138, complete in this genome)
1. Naringenin <=> Dihydrokaempferol. Naringenin + 2-Oxoglutarate + Oxygen <=> Dihydrokaempferol + Succinate + CO2 (R02444, EC 1.14.11.9). Catalysed by naringenin 3-dioxygenase: 108805892, 108852668, 130511095.
2. Dihydrokaempferol <=> cis-3,4-Leucopelargonidin. cis-3,4-Leucopelargonidin + NADP+ <=> Dihydrokaempferol + NADPH + H+ (R03123, EC 1.1.1.219). Catalysed by bifunctional dihydroflavonol 4-reductase/flavanone 4-reductase: 108826061.
3. cis-3,4-Leucopelargonidin <=> Pelargonidin. cis-3,4-Leucopelargonidin + 2-Oxoglutarate + Oxygen <=> Pelargonidin + Succinate + CO2 + 2 H2O (R04276, EC 1.14.20.4). Catalysed by anthocyanidin synthase: 108843686, 108848981.

Proline biosynthesis, glutamate => proline (module M00015, complete in this genome)
1. L-Glutamate <=> L-Glutamyl 5-phosphate. ATP + L-Glutamate <=> ADP + L-Glutamyl 5-phosphate (R00239, EC 2.7.2.11). Catalysed by delta-1-pyrroline-5-carboxylate synthetase: 108838998, 108843963, 108849439, 108855262, 108863281, 130510012.
2. L-Glutamyl 5-phosphate <=> L-Glutamate 5-semialdehyde. L-Glutamate 5-semialdehyde + Orthophosphate + NADP+ <=> L-Glutamyl 5-phosphate + NADPH + H+ (R03313, EC 1.2.1.41). Catalysed by delta-1-pyrroline-5-carboxylate synthetase: 108838998, 108843963, 108849439, 108855262, 108863281, 130510012.
3. L-Glutamate 5-semialdehyde <=> (S)-1-Pyrroline-5-carboxylate. L-Glutamate 5-semialdehyde <=> (S)-1-Pyrroline-5-carboxylate + H2O (R03314). Non-enzymatic.
4. (S)-1-Pyrroline-5-carboxylate <=> L-Proline. Reaction R01251 (108818441, 108844247), as in step 3 of module M00972.

Acylglycerol degradation (module M00098, complete in this genome)
1. Triacylglycerol <=> 1,2-Diacyl-sn-glycerol. Triacylglycerol + H2O <=> 1,2-Diacyl-sn-glycerol + Fatty acid (R02250, EC 3.1.1.3). Catalysed by TAG lipase / steryl ester hydrolase / phospholipase A2 / LPA acyltransferase: 108817315, 108817991, 108818875, 108847525, 130506892.
2. 1,2-Diacyl-sn-glycerol <=> 1-Acylglycerol. 1,2-Diacyl-sn-glycerol + H2O <=> 1-Acylglycerol + Fatty acid (R02687, EC 3.1.1.3). Catalysed by TAG lipase / steryl ester hydrolase / phospholipase A2 / LPA acyltransferase: 108817315, 108817991, 108818875, 108847525, 130506892.
3. 1-Acylglycerol <=> Glycerol. 1-Acylglycerol + H2O <=> Glycerol + Fatty acid (R01351, EC 3.1.1.23). Catalysed by acylglycerol lipase: 108818396, 108818888, 108818907, 108822949, 108828513, 108855100, 108855102, 108855103.

Betaine biosynthesis, choline => betaine (module M00555, complete in this genome)
1. Choline <=> Betaine aldehyde. Choline + Oxygen + 2 Reduced ferredoxin + 2 H+ <=> Betaine aldehyde + 2 H2O + 2 Oxidized ferredoxin (R07409, EC 1.14.15.7). Catalysed by choline monooxygenase: 108807962, 108852731.
2. Betaine aldehyde <=> Betaine. Betaine aldehyde + NAD+ + H2O <=> Betaine + NADH + 2 H+ (R02565, EC 1.2.1.8). Catalysed by betaine-aldehyde dehydrogenase: 108817251, 108817253, 108835320, 108856312; aldehyde dehydrogenase family 7 member A1: 108822442, 130498569. Alternatively: Betaine aldehyde + NADP+ + H2O <=> Betaine + NADPH + 2 H+ (R02566, EC 1.2.1.8). Catalysed by betaine-aldehyde dehydrogenase: 108817251, 108817253, 108835320, 108856312; aldehyde dehydrogenase family 7 member A1: 108822442, 130498569.

Assimilatory nitrate reduction, nitrate => ammonia (module M00531, complete in this genome)
1. Nitrate <=> Nitrite. Nitrite + NAD+ + H2O <=> Nitrate + NADH + H+ (R00794, EC 1.7.1.1, 1.7.1.2). Catalysed by nitrate reductase (NAD(P)H): 108817773, 108827738, 108832026, 130506291. Alternatively: Nitrite + NADP+ + H2O <=> Nitrate + NADPH + H+ (R00796, EC 1.7.1.2, 1.7.1.3). Catalysed by nitrate reductase (NAD(P)H): 108817773, 108827738, 108832026, 130506291.
2. Nitrite <=> Ammonia. Ammonia + 2 H2O + 6 Oxidized ferredoxin <=> Nitrite + 6 Reduced ferredoxin + 6 H+ (R00790, EC 1.7.7.1). Catalysed by ferredoxin-nitrite reductase: 108812867, 108832401.

Pectin degradation (module M00081, complete in this genome)
1. Pectin <=> Pectate. Pectin + n H2O <=> n Methanol + Pectate (R02362, EC 3.1.1.11). Catalysed by pectinesterase: 108805764, 108805955, 108806340, 108807560, 108808592, 108811546, 108811817, 108812541, 108812558, 108812892, 108813618, 108816159, 108816888, 108816889, 108817270, 108819666, 108820065, 108822174, 108823300, 108825081, 108826366, 108826433, 108826503, 108826569, 108826705, 108827174, 108827175, 108829126, 108832759, 108832983, 108833084, 108833270, 108835926, 108837853, 108837901, 108839478, 108840707, 108841867, 108842115, 108844082, 108844214, 108847144, 108849100, 108850251, 108851074, 108853301, 108854875, 108856197, 108857301, 108857907, 108860156, 108860813, 108860940, 108861174, 108862850, 108862925, 130494253, 130498747, 130503839, 130507776.
2. Pectate <=> Digalacturonate. Pectate + H2O <=> Digalacturonate + Pectate (R02360, EC 3.2.1.15). Catalysed by polygalacturonase: 108806311, 108807010, 108810577, 108811114, 108811210, 108816563, 108816653, 108816914, 108818430, 108830193, 108832623, 108837734, 108845213, 108846807, 108849048, 108849922, 108850452, 108850567, 108851066, 108852901, 108852973, 108853340, 108853432, 108854219, 108854220, 108857807, 108858515, 108859279, 108859926, 108860447, 108861014, 108861018, 108863306, 130507861, 130511038, 130512403.
3. Digalacturonate <=> D-Galacturonate. Digalacturonate + H2O <=> 2 D-Galacturonate (R07413, EC 3.2.1.67). Catalysed by galacturan 1,4-alpha-galacturonidase: 108809665, 108812932, 108813262, 108821064, 108821970, 108837454, 108838179, 108842432, 108846575, 108850131, 108852316, 108852324, 108853401, 108853648, 108854505, 108857285, 108857286, 108859817, 108860477, 108860724, 130494815, 130496087, 130496787, 130504332, 130509143.

Phosphatidylethanolamine (PE) biosynthesis, ethanolamine => PE (module M00092, complete in this genome)
1. Ethanolamine <=> Ethanolamine phosphate. ATP + Ethanolamine <=> ADP + Ethanolamine phosphate (R01468, EC 2.7.1.82). Catalysed by ethanolamine kinase: 108807157; choline/ethanolamine kinase: 108817417, 108823342, 108823450, 108833209.
2. Ethanolamine phosphate <=> CDP-ethanolamine. CTP + Ethanolamine phosphate <=> Diphosphate + CDP-ethanolamine (R02038, EC 2.7.7.14). Catalysed by ethanolamine-phosphate cytidylyltransferase: 108811638, 108843918, 108855456, 130504592.
3. CDP-ethanolamine <=> Phosphatidylethanolamine. CDP-ethanolamine + 1,2-Diacyl-sn-glycerol <=> CMP + Phosphatidylethanolamine (R02057, EC 2.7.8.1). Catalysed by ethanolaminephosphotransferase: 108805934, 108807389, 108809282, 108829227.

Arginine biosynthesis, ornithine => arginine (module M00844, complete in this genome)
1. Carbamoyl phosphate + L-Ornithine <=> L-Citrulline. Carbamoyl phosphate + L-Ornithine <=> Orthophosphate + L-Citrulline (R01398, EC 2.1.3.3). Catalysed by ornithine carbamoyltransferase: 108816824, 108843603.
2. L-Citrulline + L-Aspartate <=> N-(L-Arginino)succinate. ATP + L-Citrulline + L-Aspartate <=> AMP + Diphosphate + N-(L-Arginino)succinate (R01954, EC 6.3.4.5). Catalysed by argininosuccinate synthase: 108843402, 108850020, 108853388.
3. N-(L-Arginino)succinate <=> L-Arginine + Fumarate. N-(L-Arginino)succinate <=> Fumarate + L-Arginine (R01086, EC 4.3.2.1). Catalysed by argininosuccinate lyase: 108817159.

UDP-Xyl/L-Ara biosynthesis, UDP-Glc => UDP-Xyl => UDP-L-Ala (module M00997, complete in this genome)
1. UDP-glucose <=> UDP-glucuronate. UDP-glucose + H2O + 2 NAD+ <=> UDP-glucuronate + 2 NADH + 2 H+ (R00286, EC 1.1.1.22). Catalysed by UDPglucose 6-dehydrogenase: 108817796, 108830003, 108830649, 108843116, 108847876, 108855014.
2. UDP-glucuronate <=> UDP-D-xylose. UDP-glucuronate <=> UDP-D-xylose + CO2 (R01384, EC 4.1.1.35). Catalysed by UDP-glucuronate decarboxylase: 108806968, 108817118, 108831260, 108831288, 108836183, 108843723, 108847357, 108847897, 108855652, 108855891, 108861984, 130506138; UDP-apiose/xylose synthase: 130502079.
3. UDP-D-xylose <=> UDP-L-arabinose. UDP-L-arabinose <=> UDP-D-xylose (R01473, EC 5.1.3.5). Catalysed by UDP-arabinose 4-epimerase: 108805697, 108815839, 108821375, 108826782, 108849773, 108852162.

Sulfoquinovosyldiacylglycerol (SQDG) biosynthesis, glucose-1P => SQDG (module M01048, complete in this genome)
1. D-Glucose 1-phosphate <=> UDP-glucose. Reaction R00289 (108805303, 108809021, 108844290, 130494379, 130496163, 130501354, 130507153, 130509402, 108805857, 108861865), as in step 1 of module M00854.
2. UDP-glucose <=> UDP-6-sulfoquinovose. UDP-glucose + Sulfite <=> UDP-6-sulfoquinovose + H2O (R05775, EC 3.13.1.1). Catalysed by UDP-sulfoquinovose synthase: 108823028, 108855863, 130511954.
3. UDP-6-sulfoquinovose + 1,2-Diacyl-sn-glycerol <=> Sulfoquinovosyldiacylglycerol. UDP-6-sulfoquinovose + 1,2-Diacyl-sn-glycerol <=> Sulfoquinovosyldiacylglycerol + UDP (R06867). Catalysed by sulfoquinovosyltransferase: 108833504.

UDP-L-Rha biosynthesis, UDP-Glc => UDP-L-Rha (module M01021, complete in this genome)
1. UDP-glucose <=> UDP-4-dehydro-6-deoxy-D-glucose. UDP-glucose <=> UDP-4-dehydro-6-deoxy-D-glucose + H2O (R00293, EC 4.2.1.76). Catalysed by UDP-glucose 4,6-dehydratase: 108810682, 108813360, 108827055, 108845322, 108862441, 108862707.
2. UDP-4-dehydro-6-deoxy-D-glucose <=> UDP-4-keto-rhamnose (R08704, EC 1.1.1.-, 5.1.3.-). Catalysed by 3,5-epimerase/4-reductase: 108828721, 108840297, 130510578.
3. UDP-4-keto-rhamnose <=> UDP-L-rhamnose. UDP-4-keto-rhamnose + NADPH + H+ <=> UDP-L-rhamnose + NADP+ (R08705, EC 1.1.1.-). Catalysed by 3,5-epimerase/4-reductase: 108828721, 108840297, 130510578.

UDP-GlcA biosynthesis, myo-inositol => GlcA => UDP-GlcA (module M00994, complete in this genome)
1. myo-Inositol <=> D-Glucuronate. myo-Inositol + Oxygen <=> D-Glucuronate + H2O (R01184, EC 1.13.99.1). Catalysed by inositol oxygenase: 108807408, 108810564, 108823835, 108838889, 108842773, 108852217, 130503510.
2. D-Glucuronate <=> D-Glucuronate 1-phosphate. ATP + D-Glucuronate <=> ADP + D-Glucuronate 1-phosphate (R01476, EC 2.7.1.43). Catalysed by glucuronokinase: 108816381, 108861588.
3. D-Glucuronate 1-phosphate <=> UDP-glucuronate. UTP + D-Glucuronate 1-phosphate <=> Diphosphate + UDP-glucuronate (R01381, EC 2.7.7.64). Catalysed by UDP-sugar pyrophosphorylase: 108805857.

Assimilatory sulfate reduction, plants, sulfate => H2S (module M00987, complete in this genome)
1. Sulfate <=> Adenylyl sulfate. ATP + Sulfate <=> Diphosphate + Adenylyl sulfate (R00529, EC 2.7.7.4). Catalysed by 3'-phosphoadenosine 5'-phosphosulfate synthase: 108814520, 108820955, 108830873, 108835579, 108843026, 108854410, 108862542.
2. Adenylyl sulfate <=> Sulfite. AMP + Sulfite + Glutathione disulfide <=> Adenylyl sulfate + 2 Glutathione (R05717, EC 1.8.4.9). Catalysed by adenylyl-sulfate reductase (glutathione): 108824435, 108829478, 108842851, 108848746, 108851680.
3. Sulfite <=> Hydrogen sulfide. Hydrogen sulfide + 6 Oxidized ferredoxin + 3 H2O <=> Sulfite + 6 Reduced ferredoxin + 6 H+ (R00859, EC 1.8.7.1). Catalysed by sulfite reductase (ferredoxin): 108817928, 108860237, 130494321.

Cysteine biosynthesis, serine => cysteine (module M00021, complete in this genome)
1. L-Serine <=> O-Acetyl-L-serine. L-Serine + Acetyl-CoA <=> O-Acetyl-L-serine + CoA (R00586, EC 2.3.1.30). Catalysed by serine O-acetyltransferase: 108805350, 108805414, 108812711, 108822823, 108828608, 108843868, 108861934, 130503721.
2. O-Acetyl-L-serine + Hydrogen sulfide <=> L-Cysteine. O-Acetyl-L-serine + Hydrogen sulfide <=> L-Cysteine + Acetate (R00897, EC 2.5.1.47). Catalysed by cysteine synthase: 108805389, 108810348, 108820082, 108823519, 108827680, 108830500, 108834645, 108834941, 108835881, 108841880, 108848483, 108854213, 108861860, 108861861, 130494575; L-3-cyanoalanine synthase/ cysteine synthase: 108855811, 108863440.

Glutathione biosynthesis, glutamate => glutathione (module M00118, complete in this genome)
1. L-Glutamate <=> gamma-L-Glutamyl-L-cysteine. ATP + L-Glutamate + L-Cysteine <=> ADP + Orthophosphate + gamma-L-Glutamyl-L-cysteine (R00894, EC 6.3.2.2). Catalysed by glutamate---cysteine ligase: 108843122, 108848743, 108852473.
2. gamma-L-Glutamyl-L-cysteine <=> Glutathione. ATP + gamma-L-Glutamyl-L-cysteine + Glycine <=> ADP + Orthophosphate + Glutathione (R00497, EC 6.3.2.3). Catalysed by glutathione synthase: 108827950, 108848538.
